phytol degradation in an organism or community that the file does not name
Subsystem of filtered-Reactions.tbl (DriesClose/Validation-PaRMMoSaHN), a genome-scale metabolic model of an organism or community that the file does not name. It holds 39 reactions and 4 genes.

reaction | equation | compartment | EC | gene rule | PMID
rxn00196_c0: 2,5-dioxopentanoate:NADP+ 5-oxidoreductase | H2O + NADP + 2,5-Dioxopentanoate ⇌ 2 H+ + 2-Oxoglutarate + NADPH | cytosol | 1.2.1.3, 1.1.1.70 | BCPNCO_18690 or BCPNCO_19415 | -
rxn00543_c0: Ethanol:NAD+ oxidoreductase | NAD + Ethanol ⇌ H+ + NADH + Acetaldehyde | cytosol | 1.1.1.1 | BCPNCO_19285 or BCPNCO_19935 | -
rxn00506_c0: Acetaldehyde:NAD+ oxidoreductase | H2O + NAD + Acetaldehyde → 2 H+ + NADH + Acetate | cytosol | 1.2.1.3, 1.1.1.70 | BCPNCO_18690 or BCPNCO_19415 | -
rxn00653_c0: 3-aminopropanal:NAD+ oxidoreductase | 2 H+ + NADH + beta-Alanine ⇌ H2O + NAD + 3-Aminopropanal | cytosol | 1.2.1.3, 1.1.1.70 | BCPNCO_18690 or BCPNCO_19415 | -
rxn00763_c0: Glycerol:NAD+ oxidoreductase | NAD + Glycerol ⇌ H+ + NADH + D-Glyceraldehyde | cytosol | 1.1.1.1 | BCPNCO_19285 or BCPNCO_19935 | -
rxn01286_c0: D-Glyceraldehyde:NAD+ oxidoreductase | H2O + NAD + D-Glyceraldehyde → 2 H+ + NADH + Glycerate | cytosol | 1.2.1.3, 1.1.1.70 | BCPNCO_18690 or BCPNCO_19415 | -
rxn01459_c0: 4-Aminobutyraldehyde:NAD+ oxidoreductase | H2O + NADP + 4-Aminobutanal → 2 H+ + NADPH + GABA | cytosol | 1.2.1.3, 1.1.1.70 | BCPNCO_18690 or BCPNCO_19415 | -
rxn01530_c0: Retinol:NAD+ oxidoreductase | NAD + Retinol ⇌ H+ + NADH + Retinal | cytosol | 1.1.1.1 | BCPNCO_19285 or BCPNCO_19935 | -
rxn01710_c0: Propane-1,3-diol:NAD+ 1-oxidoreductase | H+ + NADH + Propanal ⇌ NAD + Optal | cytosol | 1.1.1.1 | BCPNCO_19285 or BCPNCO_19415 or BCPNCO_19935 | -
rxn01851_c0: 4-aminobutanal:NAD+ 1-oxidoreductase | H2O + NAD + 4-Aminobutanal → 2 H+ + NADH + GABA | cytosol | 1.2.1.3, 1.1.1.70 | BCPNCO_18690 or BCPNCO_19415 | -
rxn01902_c0: Phenylethylalcohol:NAD+ oxidoreductase | NAD + 2-phenylethanol ⇌ H+ + NADH + alpha-Tolualdehyde | cytosol | 1.1.1.1 | BCPNCO_19285 or BCPNCO_19935 | -
rxn01937_c0: Indole-3-acetaldehyde:NAD+ oxidoreductase | H2O + NAD + Indoleacetaldehyde ⇌ 2 H+ + NADH + Indoleacetate | cytosol | 1.2.1.3, 1.1.1.70 | BCPNCO_18690 or BCPNCO_19415 | -
rxn02106_c0: 2-Propyn-1-al:NAD+ oxidoreductase | H2O + NAD + 2-Propyn-1-al ⇌ 2 H+ + NADH + Propynoate | cytosol | 1.2.1.3, 1.1.1.70 | BCPNCO_18690 or BCPNCO_19415 | -
rxn02122_c0: D-Glucuronolactone:NAD+ oxidoreductase | 2 H2O + NAD + Glucurone → 3 H+ + NADH + D-Glucarate | cytosol | 1.2.1.3, 1.1.1.70 | BCPNCO_18690 or BCPNCO_19415 | -
rxn02350_c0: 4-Trimethylammoniobutanal:NAD+ 1-oxidoreductase | H2O + NAD + 4-Trimethylammoniobutanal ⇌ 2 H+ + NADH + gamma-butyrobetaine | cytosol | 1.2.1.3, 1.1.1.70 | BCPNCO_18690 or BCPNCO_19415 | -
rxn02364_c0: 3,4-Dihydroxyphenylacetaldehyde:NAD+ oxidoreductase | H2O + NAD + Protocatechuatealdehyde ⇌ 2 H+ + NADH + Homoprotocatechuate | cytosol | 1.2.1.3, 1.1.1.70 | BCPNCO_18690 or BCPNCO_19415 | -
rxn02729_c0: (S)-Methylmalonate semialdehyde:NAD+ oxidoreductase | H2O + NAD + 3-Oxo-2-methylpropanoate ⇌ 2 H+ + NADH + Methylmalonate | cytosol | 1.2.1.3, 1.1.1.70 | BCPNCO_18690 or BCPNCO_19415 | -
rxn02853_c0: Imidazole acetaldehyde:NAD+ oxidoreductase | H2O + NAD + Imidazole acetaldehyde ⇌ 2 H+ + NADH + 4-Imidazoleacetate | cytosol | 1.2.1.3, 1.1.1.70 | BCPNCO_18690 or BCPNCO_19415 | -
rxn02996_c0: 4-Hydroxyphenylethanol:NAD+ oxidoreductase | NAD + Tyrosol ⇌ H+ + NADH + 4-Hydroxyphenylacetaldehyde | cytosol | 1.1.1.1 | BCPNCO_19285 or BCPNCO_19935 | -
rxn03282_c0: rxn03282 | NAD + 5beta-Cholestane-3alpha,7alpha,26-triol ⇌ H+ + NADH + 3alpha,7alpha-Dihydroxy-5beta-cholestan-26-al | cytosol | 1.1.1.1 | BCPNCO_19285 or BCPNCO_19935 | -
rxn03106_c0: 3alpha,7alpha-Dihydroxy-5beta-cholestan-26-al:NAD+ oxidoreductase | H2O + NAD + 3alpha,7alpha-Dihydroxy-5beta-cholestan-26-al ⇌ 2 H+ + NADH + 3alpha,7alpha-Dihydroxy-5beta-cholestanate | cytosol | 1.2.1.3, 1.1.1.70 | BCPNCO_18690 or BCPNCO_19415 | -
rxn03333_c0: 3,4-Dihydroxyphenylethyleneglycol:NAD+ oxidoreductase | NAD + 3,4-Dihydroxyphenylethyleneglycol ⇌ H+ + NADH + 3,4-Dihydroxymandelaldehyde | cytosol | 1.1.1.1 | BCPNCO_19285 or BCPNCO_19935 | -
rxn03335_c0: 3,4-Dihydroxymandelaldehyde:NAD+ oxidoreductase | H2O + NAD + 3,4-Dihydroxymandelaldehyde ⇌ 2 H+ + NADH + Dihydroxymandelic acid | cytosol | 1.2.1.3, 1.1.1.70 | BCPNCO_18690 or BCPNCO_19415 | -
rxn03343_c0: 3-Methoxy-4-hydroxyphenylglycolaldehyde:NAD+ oxidoreductase | H2O + NAD + 3-Methoxy-4-hydroxyphenylglycolaldehyde ⇌ 2 H+ + NADH + Vanillylmandelic acid | cytosol | 1.2.1.3, 1.1.1.70 | BCPNCO_18690 or BCPNCO_19415 | -
rxn03354_c0: 5-Hydroxyindoleacetaldehyde:NAD+ oxidoreductase | H2O + NAD + 5-Hydroxyindoleacetaldehyde ⇌ 2 H+ + NADH + 5-Hydroxyindoleacetate | cytosol | 1.2.1.3, 1.1.1.70 | BCPNCO_18690 or BCPNCO_19415 | -
rxn03423_c0: N4-Acetylaminobutanal:NAD+ oxidoreductase | H2O + NAD + N4-Acetylaminobutanal ⇌ 2 H+ + NADH + 4-Acetamidobutanoate | cytosol | 1.2.1.3, 1.1.1.70 | BCPNCO_18690 or BCPNCO_19415 | -
rxn03598_c0: Chloroacetaldehyde:NAD+ oxidoreductase | H2O + NAD + 2-Chloroethanal ⇌ 2 H+ + NADH + Chloroacetic acid | cytosol | 1.2.1.3, 1.1.1.70 | BCPNCO_18690 or BCPNCO_19415 | -
rxn03955_c0: 3-Methylbutanol:NAD(P) oxidoreductase | NAD + Isoamyl alcohol ⇌ H+ + NADH + 3-Methylbutanal | cytosol | 1.1.1.1 | BCPNCO_19285 or BCPNCO_19935 | -
rxn04234_c0: Aldehyde:NAD+ oxidoreductase | H2O + NAD + Perillaldehyde ⇌ 2 H+ + NADH + Perillic acid | cytosol | 1.2.1.3, 1.1.1.70 | BCPNCO_18690 or BCPNCO_19415 | -
rxn04726_c0: 1-hydroxymethylnaphthalene:NAD+ oxidoreductase | NAD + 1-Naphthalenemethanol ⇌ H+ + NADH + 1-Naphthaldehyde | cytosol | 1.1.1.1 | BCPNCO_19285 or BCPNCO_19935 | -
rxn04736_c0: (2-naphthyl)methanol:NAD+ oxidoreductase | NAD + (2-Naphthyl)methanol ⇌ H+ + NADH + 2-Naphthaldehyde | cytosol | 1.1.1.1 | BCPNCO_19285 or BCPNCO_19935 | -
rxn04908_c0: Trichloroethanol:NAD+ oxidoreductase | H+ + NADH + Chloral hydrate → H2O + NAD + Trichloroethanol | cytosol | 1.1.1.1 | BCPNCO_19285 or BCPNCO_19935 | -
rxn09975_c0: 1-octanal dehydrogenase (NAD+) | H2O + NAD + octanal ⇌ 2 H+ + NADH + octanoate | cytosol | 1.2.1.3, 1.1.1.70 | BCPNCO_18690 or BCPNCO_19415 | -
rxn11809_c0: alcophosphamide:NAD+ oxidoreductase | H+ + NADH + Aldophosphamide ⇌ NAD + Alcophosphamide | cytosol | 1.1.1.1 | BCPNCO_19285 or BCPNCO_19935 | -
rxn11834_c0: 2-phenyl-1,3-propanediol monocarbamate:NAD+ oxidoreductase | NAD + 2-Phenyl-1,3-propanediol monocarbamate ⇌ H+ + NADH + 3-Carbamoyl-2-phenylpropionaldehyde | cytosol | 1.1.1.1 | BCPNCO_19285 or BCPNCO_19935 | -
rxn11838_c0: 4-hydroxy-5-phenyltetrahydro-1,3-oxazin-2-one:NAD+ oxidoreductase | NAD + 4-Hydroxy-5-phenyltetrahydro-1,3-oxazin-2-one ⇌ H+ + NADH + 5-Phenyl-1,3-oxazinane-2,4-dione | cytosol | 1.1.1.1 | BCPNCO_19285 or BCPNCO_19935 | -
rxn14054_c0: trans-3-Chloro-2-propene-1-ol:NAD+ oxidoreductase | NAD + trans-3-Chloro-2-propene-1-ol ⇌ H+ + NADH + 3-Chloroallyl aldehyde | cytosol | 1.1.1.1 | BCPNCO_19285 or BCPNCO_19935 | -
rxn14089_c0: cis-3-Chloro-2-propene-1-ol:NAD+ oxidoreductase | NAD + cis-3-Chloro-2-propene-1-ol ⇌ H+ + NADH + cis-3-Chloroallyl aldehyde | cytosol | 1.1.1.1 | BCPNCO_19285 or BCPNCO_19935 | -
rxn33160_c0: 3-Butyn-1-al:NAD+ oxidoreductase | H2O + NAD + 3-Butyn-1-al ⇌ 2 H+ + NADH + 3-Butynoate | cytosol | 1.2.1.3, 1.1.1.70 | BCPNCO_18690 or BCPNCO_19415 | -